AGORA2 Enterococcus faecalis T20: Fatty acid oxidation
Organism: Enterococcus faecalis T20
3 reactions and 5 genes.

1. Acetyl Coenzyme A Carboxylase, EC 6.4.1.2
   Acetyl-CoA + ATP + Bicarbonate => ADP + H+ + Malonyl-CoA + phosphate  (cytosol)
   Genes: WMA_RS03090

2. Malonyl Coenzyme A-Acp Transacylase, EC 2.3.1.85
   acyl carrier protein + Malonyl-CoA <=> CoA + Malonyl-[acyl-carrier protein]  (cytosol)
   Genes: WMA_RS14115

3. Acetyl Coenzyme A Acp Transacylase, EC 2.3.1.38
   acyl carrier protein + Acetyl-CoA <=> Acetyl-ACP + CoA  (cytosol)
   Genes: WMA_RS14130 and (WMA_RS04400 or WMA_RS14105)